One subsystem of ecModel_batch (SysBioChalmers/EnzymeConstrained_humanModels), a genome-scale metabolic model of Homo sapiens: 301 reactions and 55 genes (part 2 of 2).

152. (reversible) (No2)
   1.0522e-06 prot_O00746 [extracellular] + pmet_HMR_4006_REV [cytosol] → ADP [cytosol] + UTP [cytosol]
   Genes: NME4

153. (reversible) (No3)
   1.0522e-06 prot_Q9Y5B8 [extracellular] + pmet_HMR_4006_REV [cytosol] → ADP [cytosol] + UTP [cytosol]
   Genes: NME7

154. (reversible) (No4)
   1.0522e-06 prot_O75414 [extracellular] + pmet_HMR_4006_REV [cytosol] → ADP [cytosol] + UTP [cytosol]
   Genes: NME6

155. (reversible) (No5)
   1.0522e-06 prot_P15531 [extracellular] + pmet_HMR_4006_REV [cytosol] → ADP [cytosol] + UTP [cytosol]
   Genes: NME1

156. (reversible) (No6)
   1.0522e-06 prot_P22392 [extracellular] + pmet_HMR_4006_REV [cytosol] → ADP [cytosol] + UTP [cytosol]
   Genes: NME2

157. HMR_8072
   2-deoxy-D-ribose-1-phosphate + H2O → deoxyribose + Pi  (cytosol)

158. (arm)
   ADP + CTP → pmet_HMR_4030  (mitochondria)
   Genes: NME1-NME2 or NME3 or NME4 or NME7 or NME6 or NME1 or NME2

159. (No1)
   1.213e-06 prot_Q13232 [extracellular] + pmet_HMR_4030 [mitochondria] → ATP [mitochondria] + CDP [mitochondria]
   Genes: NME3

160. (reversible) (arm)
   ATP + CDP → pmet_HMR_4030_REV  (mitochondria)
   Genes: NME1-NME2 or NME3 or NME4 or NME7 or NME6 or NME1 or NME2

161. (reversible) (No1)
   1.0522e-06 prot_Q13232 [extracellular] + pmet_HMR_4030_REV [mitochondria] → ADP [mitochondria] + CTP [mitochondria]
   Genes: NME3

162. (reversible) (No2)
   1.0522e-06 prot_O00746 [extracellular] + pmet_HMR_4030_REV [mitochondria] → ADP [mitochondria] + CTP [mitochondria]
   Genes: NME4

163. (reversible) (No3)
   1.0522e-06 prot_Q9Y5B8 [extracellular] + pmet_HMR_4030_REV [mitochondria] → ADP [mitochondria] + CTP [mitochondria]
   Genes: NME7

164. (reversible) (No4)
   1.0522e-06 prot_O75414 [extracellular] + pmet_HMR_4030_REV [mitochondria] → ADP [mitochondria] + CTP [mitochondria]
   Genes: NME6

165. (reversible) (No5)
   1.0522e-06 prot_P15531 [extracellular] + pmet_HMR_4030_REV [mitochondria] → ADP [mitochondria] + CTP [mitochondria]
   Genes: NME1

166. (reversible) (No6)
   1.0522e-06 prot_P22392 [extracellular] + pmet_HMR_4030_REV [mitochondria] → ADP [mitochondria] + CTP [mitochondria]
   Genes: NME2

167. (No2)
   1.213e-06 prot_O00746 [extracellular] + pmet_HMR_4030 [mitochondria] → ATP [mitochondria] + CDP [mitochondria]
   Genes: NME4

168. (No3)
   1.213e-06 prot_Q9Y5B8 [extracellular] + pmet_HMR_4030 [mitochondria] → ATP [mitochondria] + CDP [mitochondria]
   Genes: NME7

169. (No4)
   1.213e-06 prot_O75414 [extracellular] + pmet_HMR_4030 [mitochondria] → ATP [mitochondria] + CDP [mitochondria]
   Genes: NME6

170. (No5)
   1.213e-06 prot_P15531 [extracellular] + pmet_HMR_4030 [mitochondria] → ATP [mitochondria] + CDP [mitochondria]
   Genes: NME1

171. (No6)
   1.213e-06 prot_P22392 [extracellular] + pmet_HMR_4030 [mitochondria] → ATP [mitochondria] + CDP [mitochondria]
   Genes: NME2

172. (arm)
   ADP + dCTP → pmet_HMR_4670  (cytosol)
   Genes: NME1-NME2 or NME3 or NME4 or NME7 or NME6 or NME1 or NME2

173. (No1)
   1.9841e-07 prot_Q13232 [extracellular] + pmet_HMR_4670 [cytosol] → ATP [cytosol] + dCDP [cytosol]
   Genes: NME3

174. (No1)
   ADP [cytosol] + dCDP [cytosol] + 1.4775e-06 prot_P30085 [extracellular] → ATP [cytosol] + dCMP [cytosol]
   Genes: CMPK1

175. (arm)
   dCMP + H2O → pmet_HMR_4510  (cytosol)
   Genes: NT5C2 or NT5C3A or NT5C or NT5C3B or RBAK or NT5M

176. (No1)
   9.6117e-07 prot_P49902 [extracellular] + pmet_HMR_4510 [cytosol] → deoxycytidine [cytosol] + Pi [cytosol]
   Genes: NT5C2

177. (No1)
   ATP [cytosol] + deoxycytidine [cytosol] + 0.00069444 prot_P27707 [extracellular] → ADP [cytosol] + dCMP [cytosol] + H+ [cytosol]
   Genes: DCK

178. (reversible) (No1)
   ATP [cytosol] + dCMP [cytosol] + 3.8052e-06 prot_P30085 [extracellular] → ADP [cytosol] + dCDP [cytosol]
   Genes: CMPK1

179. (reversible) (arm)
   ATP + dCDP → pmet_HMR_4670_REV  (cytosol)
   Genes: NME1-NME2 or NME3 or NME4 or NME7 or NME6 or NME1 or NME2

180. (reversible) (No1)
   1.0522e-06 prot_Q13232 [extracellular] + pmet_HMR_4670_REV [cytosol] → ADP [cytosol] + dCTP [cytosol]
   Genes: NME3

181. (reversible) (No2)
   1.0522e-06 prot_O00746 [extracellular] + pmet_HMR_4670_REV [cytosol] → ADP [cytosol] + dCTP [cytosol]
   Genes: NME4

182. (reversible) (No3)
   1.0522e-06 prot_Q9Y5B8 [extracellular] + pmet_HMR_4670_REV [cytosol] → ADP [cytosol] + dCTP [cytosol]
   Genes: NME7

183. (reversible) (No4)
   1.0522e-06 prot_O75414 [extracellular] + pmet_HMR_4670_REV [cytosol] → ADP [cytosol] + dCTP [cytosol]
   Genes: NME6

184. (reversible) (No5)
   1.0522e-06 prot_P15531 [extracellular] + pmet_HMR_4670_REV [cytosol] → ADP [cytosol] + dCTP [cytosol]
   Genes: NME1

185. (reversible) (No6)
   1.0522e-06 prot_P22392 [extracellular] + pmet_HMR_4670_REV [cytosol] → ADP [cytosol] + dCTP [cytosol]
   Genes: NME2

186. (No2)
   9.6117e-07 prot_Q9H0P0 [extracellular] + pmet_HMR_4510 [cytosol] → deoxycytidine [cytosol] + Pi [cytosol]
   Genes: NT5C3A

187. (No3)
   2.8607e-07 prot_Q8TCD5 [extracellular] + pmet_HMR_4510 [cytosol] → deoxycytidine [cytosol] + Pi [cytosol]
   Genes: NT5C

188. (No4)
   9.6117e-07 prot_Q969T7 [extracellular] + pmet_HMR_4510 [cytosol] → deoxycytidine [cytosol] + Pi [cytosol]
   Genes: NT5C3B

189. (No5)
   2.8607e-07 prot_Q9NYW8 [extracellular] + pmet_HMR_4510 [cytosol] → deoxycytidine [cytosol] + Pi [cytosol]
   Genes: RBAK

190. (No6)
   2.8607e-07 prot_Q9NPB1 [extracellular] + pmet_HMR_4510 [cytosol] → deoxycytidine [cytosol] + Pi [cytosol]
   Genes: NT5M

191. (No2)
   1.9841e-07 prot_O00746 [extracellular] + pmet_HMR_4670 [cytosol] → ATP [cytosol] + dCDP [cytosol]
   Genes: NME4

192. (No3)
   1.9841e-07 prot_Q9Y5B8 [extracellular] + pmet_HMR_4670 [cytosol] → ATP [cytosol] + dCDP [cytosol]
   Genes: NME7

193. (No4)
   1.9841e-07 prot_O75414 [extracellular] + pmet_HMR_4670 [cytosol] → ATP [cytosol] + dCDP [cytosol]
   Genes: NME6

194. (No5)
   1.9841e-07 prot_P15531 [extracellular] + pmet_HMR_4670 [cytosol] → ATP [cytosol] + dCDP [cytosol]
   Genes: NME1

195. (No6)
   1.9841e-07 prot_P22392 [extracellular] + pmet_HMR_4670 [cytosol] → ATP [cytosol] + dCDP [cytosol]
   Genes: NME2

196. (arm)
   dADP + dTTP → pmet_HMR_6614  (cytosol)
   Genes: NME1-NME2 or NME3 or NME4 or NME7 or NME6 or NME1 or NME2

197. (No1)
   1.9841e-07 prot_Q13232 [extracellular] + pmet_HMR_6614 [cytosol] → dATP [cytosol] + dTDP [cytosol]
   Genes: NME3

198. (reversible) (arm)
   dATP + dTDP → pmet_HMR_6614_REV  (cytosol)
   Genes: NME1-NME2 or NME3 or NME4 or NME7 or NME6 or NME1 or NME2

199. (reversible) (No1)
   2.0886e-05 prot_Q13232 [extracellular] + pmet_HMR_6614_REV [cytosol] → dADP [cytosol] + dTTP [cytosol]
   Genes: NME3

200. (arm)
   ADP + dTTP → pmet_HMR_4635  (cytosol)
   Genes: NME1-NME2 or NME3 or NME4 or NME7 or NME6 or NME1 or NME2

201. (No1)
   1.9841e-07 prot_Q13232 [extracellular] + pmet_HMR_4635 [cytosol] → ATP [cytosol] + dTDP [cytosol]
   Genes: NME3

202. (No1)
   ADP [cytosol] + dTDP [cytosol] + 5.787e-05 prot_P23919 [extracellular] → ATP [cytosol] + dTMP [cytosol]
   Genes: DTYMK

203. (arm)
   dTMP + H2O → pmet_HMR_4056  (cytosol)
   Genes: NT5C2 or NT5C3A or NT5C or NT5C3B or RBAK or NT5M

204. (No1)
   9.6117e-07 prot_P49902 [extracellular] + pmet_HMR_4056 [cytosol] → Pi [cytosol] + thymidine [cytosol]
   Genes: NT5C2

205. (reversible) (arm)
   Pi + thymidine → pmet_HMR_4485_REV  (cytosol)
   Genes: TYMP or PNP

206. (reversible) (No1)
   3.3875e-05 prot_P19971 [extracellular] + pmet_HMR_4485_REV [cytosol] → 2-deoxy-D-ribose-1-phosphate [cytosol] + thymine [cytosol]
   Genes: TYMP

207. (arm)
   2-deoxy-D-ribose-1-phosphate + thymine → pmet_HMR_4485  (cytosol)
   Genes: TYMP or PNP

208. (No1)
   3.3875e-05 prot_P19971 [extracellular] + pmet_HMR_4485 [cytosol] → Pi [cytosol] + thymidine [cytosol]
   Genes: TYMP

209. (No2)
   2.5253e-06 prot_P00491 [extracellular] + pmet_HMR_4485 [cytosol] → Pi [cytosol] + thymidine [cytosol]
   Genes: PNP

210. (No1)
   H+ [cytosol] + NADH [cytosol] + thymine [cytosol] + 0.00024958 prot_Q12882 [extracellular] → dihydrothymine [cytosol] + NAD+ [cytosol]
   Genes: DPYD

211. (No1)
   H+ [cytosol] + NADPH [cytosol] + thymine [cytosol] + 0.00024958 prot_Q12882 [extracellular] → dihydrothymine [cytosol] + NADP+ [cytosol]
   Genes: DPYD

212. (reversible) (No2)
   2.5253e-06 prot_P00491 [extracellular] + pmet_HMR_4485_REV [cytosol] → 2-deoxy-D-ribose-1-phosphate [cytosol] + thymine [cytosol]
   Genes: PNP

213. (No2)
   9.6117e-07 prot_Q9H0P0 [extracellular] + pmet_HMR_4056 [cytosol] → Pi [cytosol] + thymidine [cytosol]
   Genes: NT5C3A

214. (No3)
   4.5687e-05 prot_Q8TCD5 [extracellular] + pmet_HMR_4056 [cytosol] → Pi [cytosol] + thymidine [cytosol]
   Genes: NT5C

215. (No4)
   9.6117e-07 prot_Q969T7 [extracellular] + pmet_HMR_4056 [cytosol] → Pi [cytosol] + thymidine [cytosol]
   Genes: NT5C3B

216. (No5)
   9.6117e-07 prot_Q9NYW8 [extracellular] + pmet_HMR_4056 [cytosol] → Pi [cytosol] + thymidine [cytosol]
   Genes: RBAK

217. (No6)
   4.5687e-05 prot_Q9NPB1 [extracellular] + pmet_HMR_4056 [cytosol] → Pi [cytosol] + thymidine [cytosol]
   Genes: NT5M

218. (reversible) (No1)
   ATP [cytosol] + dTMP [cytosol] + 9.2593e-05 prot_P23919 [extracellular] → ADP [cytosol] + dTDP [cytosol]
   Genes: DTYMK

219. (No1)
   dTDP [cytosol] + H+ [cytosol] + PEP [cytosol] + 2.3501e-07 prot_P14618 [extracellular] → dTTP [cytosol] + pyruvate [cytosol]
   Genes: PKM

220. (reversible) (No1)
   dTTP [cytosol] + pyruvate [cytosol] + 2.3501e-07 prot_P14618 [extracellular] → dTDP [cytosol] + H+ [cytosol] + PEP [cytosol]
   Genes: PKM

221. (reversible) (arm)
   ATP + dTDP → pmet_HMR_4635_REV  (cytosol)
   Genes: NME1-NME2 or NME3 or NME4 or NME7 or NME6 or NME1 or NME2

222. (reversible) (No1)
   2.0886e-05 prot_Q13232 [extracellular] + pmet_HMR_4635_REV [cytosol] → ADP [cytosol] + dTTP [cytosol]
   Genes: NME3

223. (reversible) (No2)
   2.0886e-05 prot_O00746 [extracellular] + pmet_HMR_4635_REV [cytosol] → ADP [cytosol] + dTTP [cytosol]
   Genes: NME4

224. (reversible) (No3)
   2.0886e-05 prot_Q9Y5B8 [extracellular] + pmet_HMR_4635_REV [cytosol] → ADP [cytosol] + dTTP [cytosol]
   Genes: NME7

225. (reversible) (No4)
   2.0886e-05 prot_O75414 [extracellular] + pmet_HMR_4635_REV [cytosol] → ADP [cytosol] + dTTP [cytosol]
   Genes: NME6

226. (reversible) (No5)
   2.0886e-05 prot_P15531 [extracellular] + pmet_HMR_4635_REV [cytosol] → ADP [cytosol] + dTTP [cytosol]
   Genes: NME1

227. (reversible) (No6)
   2.0886e-05 prot_P22392 [extracellular] + pmet_HMR_4635_REV [cytosol] → ADP [cytosol] + dTTP [cytosol]
   Genes: NME2

228. (No1)
   H+ [cytosol] + PEP [cytosol] + UDP [cytosol] + 2.3501e-07 prot_P14618 [extracellular] → pyruvate [cytosol] + UTP [cytosol]
   Genes: PKM

229. (reversible) (No1)
   dihydrofolate [cytosol] + dTMP [cytosol] + 5.787e-06 prot_P04818 [extracellular] → 5,10-methylene-THF [cytosol] + dUMP [cytosol]
   Genes: TYMS

230. (No1)
   5,10-methylene-THF [cytosol] + dUMP [cytosol] + 5.787e-06 prot_P04818 [extracellular] → dihydrofolate [cytosol] + dTMP [cytosol]
   Genes: TYMS

231. (arm)
   dUMP + H2O → pmet_HMR_4642  (cytosol)
   Genes: NT5C or NT5M

232. (No1)
   2.8607e-07 prot_Q8TCD5 [extracellular] + pmet_HMR_4642 [cytosol] → deoxyuridine [cytosol] + Pi [cytosol]
   Genes: NT5C

233. (No1)
   deoxyuridine [cytosol] + dGTP [cytosol] + 5.2411e-05 prot_P04183 [extracellular] → dGDP [cytosol] + dUMP [cytosol] + H+ [cytosol]
   Genes: TK1

234. (No2)
   2.8607e-07 prot_Q9NPB1 [extracellular] + pmet_HMR_4642 [cytosol] → deoxyuridine [cytosol] + Pi [cytosol]
   Genes: NT5M

235. (No2)
   1.9841e-07 prot_O00746 [extracellular] + pmet_HMR_4635 [cytosol] → ATP [cytosol] + dTDP [cytosol]
   Genes: NME4

236. (No3)
   1.9841e-07 prot_Q9Y5B8 [extracellular] + pmet_HMR_4635 [cytosol] → ATP [cytosol] + dTDP [cytosol]
   Genes: NME7

237. (No4)
   1.9841e-07 prot_O75414 [extracellular] + pmet_HMR_4635 [cytosol] → ATP [cytosol] + dTDP [cytosol]
   Genes: NME6

238. (No5)
   1.9841e-07 prot_P15531 [extracellular] + pmet_HMR_4635 [cytosol] → ATP [cytosol] + dTDP [cytosol]
   Genes: NME1

239. (No6)
   1.9841e-07 prot_P22392 [extracellular] + pmet_HMR_4635 [cytosol] → ATP [cytosol] + dTDP [cytosol]
   Genes: NME2

240. (reversible) (No2)
   2.0886e-05 prot_O00746 [extracellular] + pmet_HMR_6614_REV [cytosol] → dADP [cytosol] + dTTP [cytosol]
   Genes: NME4

241. (reversible) (No3)
   2.0886e-05 prot_Q9Y5B8 [extracellular] + pmet_HMR_6614_REV [cytosol] → dADP [cytosol] + dTTP [cytosol]
   Genes: NME7

242. (reversible) (No4)
   2.0886e-05 prot_O75414 [extracellular] + pmet_HMR_6614_REV [cytosol] → dADP [cytosol] + dTTP [cytosol]
   Genes: NME6

243. (reversible) (No5)
   2.0886e-05 prot_P15531 [extracellular] + pmet_HMR_6614_REV [cytosol] → dADP [cytosol] + dTTP [cytosol]
   Genes: NME1

244. (reversible) (No6)
   2.0886e-05 prot_P22392 [extracellular] + pmet_HMR_6614_REV [cytosol] → dADP [cytosol] + dTTP [cytosol]
   Genes: NME2

245. (No2)
   1.9841e-07 prot_O00746 [extracellular] + pmet_HMR_6614 [cytosol] → dATP [cytosol] + dTDP [cytosol]
   Genes: NME4

246. (No3)
   1.9841e-07 prot_Q9Y5B8 [extracellular] + pmet_HMR_6614 [cytosol] → dATP [cytosol] + dTDP [cytosol]
   Genes: NME7

247. (No4)
   1.9841e-07 prot_O75414 [extracellular] + pmet_HMR_6614 [cytosol] → dATP [cytosol] + dTDP [cytosol]
   Genes: NME6

248. (No5)
   1.9841e-07 prot_P15531 [extracellular] + pmet_HMR_6614 [cytosol] → dATP [cytosol] + dTDP [cytosol]
   Genes: NME1

249. (No6)
   1.9841e-07 prot_P22392 [extracellular] + pmet_HMR_6614 [cytosol] → dATP [cytosol] + dTDP [cytosol]
   Genes: NME2

250. (arm)
   dADP + dTTP → pmet_HMR_6615  (mitochondria)
   Genes: NME1-NME2 or NME3 or NME4 or NME7 or NME6 or NME1 or NME2

251. (No1)
   1.9841e-07 prot_Q13232 [extracellular] + pmet_HMR_6615 [mitochondria] → dATP [mitochondria] + dTDP [mitochondria]
   Genes: NME3

252. (reversible) (arm)
   dATP + dTDP → pmet_HMR_6615_REV  (mitochondria)
   Genes: NME1-NME2 or NME3 or NME4 or NME7 or NME6 or NME1 or NME2

253. (reversible) (No1)
   2.0886e-05 prot_Q13232 [extracellular] + pmet_HMR_6615_REV [mitochondria] → dADP [mitochondria] + dTTP [mitochondria]
   Genes: NME3

254. (No1)
   dADP [mitochondria] + dTDP [mitochondria] + 5.787e-05 prot_P23919 [extracellular] → dATP [mitochondria] + dTMP [mitochondria]
   Genes: DTYMK

255. (reversible) (No1)
   dATP [mitochondria] + dTMP [mitochondria] + 9.2593e-05 prot_P23919 [extracellular] → dADP [mitochondria] + dTDP [mitochondria]
   Genes: DTYMK

256. (arm)
   dTMP + H2O → pmet_HMR_4484  (mitochondria)
   Genes: NT5C2 or NT5C3A or NT5C or NT5C3B or RBAK or NT5M

257. (No1)
   9.6117e-07 prot_P49902 [extracellular] + pmet_HMR_4484 [mitochondria] → Pi [mitochondria] + thymidine [mitochondria]
   Genes: NT5C2

258. (No2)
   9.6117e-07 prot_Q9H0P0 [extracellular] + pmet_HMR_4484 [mitochondria] → Pi [mitochondria] + thymidine [mitochondria]
   Genes: NT5C3A

259. (No3)
   4.5687e-05 prot_Q8TCD5 [extracellular] + pmet_HMR_4484 [mitochondria] → Pi [mitochondria] + thymidine [mitochondria]
   Genes: NT5C

260. (No4)
   9.6117e-07 prot_Q969T7 [extracellular] + pmet_HMR_4484 [mitochondria] → Pi [mitochondria] + thymidine [mitochondria]
   Genes: NT5C3B

261. (No5)
   9.6117e-07 prot_Q9NYW8 [extracellular] + pmet_HMR_4484 [mitochondria] → Pi [mitochondria] + thymidine [mitochondria]
   Genes: RBAK

262. (No6)
   4.5687e-05 prot_Q9NPB1 [extracellular] + pmet_HMR_4484 [mitochondria] → Pi [mitochondria] + thymidine [mitochondria]
   Genes: NT5M

263. DTMP Kinase in Mitochondria (No1)
   ATP [mitochondria] + dTMP [mitochondria] + 9.2593e-05 prot_P23919 [extracellular] → ADP [mitochondria] + dTDP [mitochondria]
   Genes: DTYMK

264. (reversible) (No2)
   2.0886e-05 prot_O00746 [extracellular] + pmet_HMR_6615_REV [mitochondria] → dADP [mitochondria] + dTTP [mitochondria]
   Genes: NME4

265. (reversible) (No3)
   2.0886e-05 prot_Q9Y5B8 [extracellular] + pmet_HMR_6615_REV [mitochondria] → dADP [mitochondria] + dTTP [mitochondria]
   Genes: NME7

266. (reversible) (No4)
   2.0886e-05 prot_O75414 [extracellular] + pmet_HMR_6615_REV [mitochondria] → dADP [mitochondria] + dTTP [mitochondria]
   Genes: NME6

267. (reversible) (No5)
   2.0886e-05 prot_P15531 [extracellular] + pmet_HMR_6615_REV [mitochondria] → dADP [mitochondria] + dTTP [mitochondria]
   Genes: NME1

268. (reversible) (No6)
   2.0886e-05 prot_P22392 [extracellular] + pmet_HMR_6615_REV [mitochondria] → dADP [mitochondria] + dTTP [mitochondria]
   Genes: NME2

269. (No2)
   1.9841e-07 prot_O00746 [extracellular] + pmet_HMR_6615 [mitochondria] → dATP [mitochondria] + dTDP [mitochondria]
   Genes: NME4

270. (No3)
   1.9841e-07 prot_Q9Y5B8 [extracellular] + pmet_HMR_6615 [mitochondria] → dATP [mitochondria] + dTDP [mitochondria]
   Genes: NME7

271. (No4)
   1.9841e-07 prot_O75414 [extracellular] + pmet_HMR_6615 [mitochondria] → dATP [mitochondria] + dTDP [mitochondria]
   Genes: NME6

272. (No5)
   1.9841e-07 prot_P15531 [extracellular] + pmet_HMR_6615 [mitochondria] → dATP [mitochondria] + dTDP [mitochondria]
   Genes: NME1

273. (No6)
   1.9841e-07 prot_P22392 [extracellular] + pmet_HMR_6615 [mitochondria] → dATP [mitochondria] + dTDP [mitochondria]
   Genes: NME2

274. (arm)
   dADP + dTTP → pmet_HMR_6616  (nucleus)
   Genes: NME1-NME2 or NME3 or NME4 or NME7 or NME6 or NME1 or NME2

275. (No1)
   1.9841e-07 prot_Q13232 [extracellular] + pmet_HMR_6616 [nucleus] → dATP [nucleus] + dTDP [nucleus]
   Genes: NME3

276. (reversible) (arm)
   dATP + dTDP → pmet_HMR_6616_REV  (nucleus)
   Genes: NME1-NME2 or NME3 or NME4 or NME7 or NME6 or NME1 or NME2

277. (reversible) (No1)
   2.0886e-05 prot_Q13232 [extracellular] + pmet_HMR_6616_REV [nucleus] → dADP [nucleus] + dTTP [nucleus]
   Genes: NME3

278. (reversible) (No2)
   2.0886e-05 prot_O00746 [extracellular] + pmet_HMR_6616_REV [nucleus] → dADP [nucleus] + dTTP [nucleus]
   Genes: NME4

279. (reversible) (No3)
   2.0886e-05 prot_Q9Y5B8 [extracellular] + pmet_HMR_6616_REV [nucleus] → dADP [nucleus] + dTTP [nucleus]
   Genes: NME7

280. (reversible) (No4)
   2.0886e-05 prot_O75414 [extracellular] + pmet_HMR_6616_REV [nucleus] → dADP [nucleus] + dTTP [nucleus]
   Genes: NME6

281. (reversible) (No5)
   2.0886e-05 prot_P15531 [extracellular] + pmet_HMR_6616_REV [nucleus] → dADP [nucleus] + dTTP [nucleus]
   Genes: NME1

282. (reversible) (No6)
   2.0886e-05 prot_P22392 [extracellular] + pmet_HMR_6616_REV [nucleus] → dADP [nucleus] + dTTP [nucleus]
   Genes: NME2

283. (No2)
   1.9841e-07 prot_O00746 [extracellular] + pmet_HMR_6616 [nucleus] → dATP [nucleus] + dTDP [nucleus]
   Genes: NME4

284. (No3)
   1.9841e-07 prot_Q9Y5B8 [extracellular] + pmet_HMR_6616 [nucleus] → dATP [nucleus] + dTDP [nucleus]
   Genes: NME7

285. (No4)
   1.9841e-07 prot_O75414 [extracellular] + pmet_HMR_6616 [nucleus] → dATP [nucleus] + dTDP [nucleus]
   Genes: NME6

286. (No5)
   1.9841e-07 prot_P15531 [extracellular] + pmet_HMR_6616 [nucleus] → dATP [nucleus] + dTDP [nucleus]
   Genes: NME1

287. (No6)
   1.9841e-07 prot_P22392 [extracellular] + pmet_HMR_6616 [nucleus] → dATP [nucleus] + dTDP [nucleus]
   Genes: NME2

288. 2-Deoxyguanosine 5-Triphosphate Pyrophosphohydrolase (No1)
   H2O + dGTP + 4.2735e-07 prot_Q9BY32 → H+ + PPi + dGMP  (extracellular)
   Genes: ITPA

289. 2-Deoxyguanosine 5-Triphosphate Pyrophosphohydrolase (reversible) (No1)
   H+ + PPi + dGMP + 4.2735e-07 prot_Q9BY32 → H2O + dGTP  (extracellular)
   Genes: ITPA

290. DTDP Diphosphohydrolase (arm)
   H2O + dTDP → pmet_r0494  (extracellular)
   Genes: ENTPD1 or ENTPD8

291. DTDP Diphosphohydrolase (No1)
   2.0949e-07 prot_P49961 + pmet_r0494 → H+ + Pi + dTMP  (extracellular)
   Genes: ENTPD1

292. DTDP Diphosphohydrolase (reversible) (arm)
   H+ + Pi + dTMP → pmet_r0494_REV  (extracellular)
   Genes: ENTPD1 or ENTPD8

293. DTDP Diphosphohydrolase (reversible) (No1)
   2.0949e-07 prot_P49961 + pmet_r0494_REV → H2O + dTDP  (extracellular)
   Genes: ENTPD1

294. DTTP Nucleotidohydrolase (reversible) (arm)
   H+ + Pi + dTDP → pmet_r0497_REV  (extracellular)
   Genes: ENTPD1 or ENTPD8

295. DTTP Nucleotidohydrolase (reversible) (No1)
   2.0949e-07 prot_P49961 + pmet_r0497_REV → H2O + dTTP  (extracellular)
   Genes: ENTPD1

296. DTTP Nucleotidohydrolase (arm)
   H2O + dTTP → pmet_r0497  (extracellular)
   Genes: ENTPD1 or ENTPD8

297. DTTP Nucleotidohydrolase (No1)
   9.7775e-08 prot_P49961 + pmet_r0497 → H+ + Pi + dTDP  (extracellular)
   Genes: ENTPD1

298. DTTP Nucleotidohydrolase (No2)
   9.7775e-08 prot_Q5MY95 + pmet_r0497 → H+ + Pi + dTDP  (extracellular)
   Genes: ENTPD8

299. DTTP Nucleotidohydrolase (reversible) (No2)
   2.0949e-07 prot_Q5MY95 + pmet_r0497_REV → H2O + dTTP  (extracellular)
   Genes: ENTPD8

300. DTDP Diphosphohydrolase (reversible) (No2)
   2.0949e-07 prot_Q5MY95 + pmet_r0494_REV → H2O + dTDP  (extracellular)
   Genes: ENTPD8

301. DTDP Diphosphohydrolase (No2)
   2.0949e-07 prot_Q5MY95 + pmet_r0494 → H+ + Pi + dTMP  (extracellular)
   Genes: ENTPD8

Subsystem: Pyrimidine metabolism